One subsystem of 645462.3 (emmamglass/PATHGENN), a genome-scale metabolic model of Clostridioides difficile CD196: 7 reactions and 4 genes.
The model file names no subsystems; reactions are grouped by the subsystem or pathway that their identifiers have in BiGG, VMH, KEGG or MetaCyc, so a group may be only a fragment of its pathway.
Gene identifiers with a prefix, such as mgy:MGMSRv2__3679, appear to be sequence matches in KEGG and can belong to other species.

1. 4-carboxymethylenebut-2-en-4-olide lactonohydrolase, EC 3.1.1.45
   H2O + trans-4-Carboxymethylenebut-2-en-4-olide ⇌ H+ + Maleylacetate  (cytosol)
   Genes: mgy:MGMSRv2__3679 or hmi:soil367_17580

2. 4-Carboxymethylenebut-2-en-4-olide lactonohydrolase, EC 3.1.1.45
   4-Carboxymethylenebut-2-en-4-olide + H2O ⇌ H+ + Maleylacetate  (cytosol)
   Genes: mgy:MGMSRv2__3679 or hmi:soil367_17580

3. 4-carboxymethylenebut-2-en-4-olide lactonohydrolase, EC 3.1.1.45
   2,5-Dichloro-carboxymethylenebut-2-en-4-olide + H2O → 2,5-Dichloro-4-oxohex-2-enedioate + H+  (cytosol)
   Genes: mgy:MGMSRv2__3679 or hmi:soil367_17580

4. 2,3,5-trichlorodienelactone lactonohydrolase, EC 3.1.1.45
   2,3,5-Trichlorodienelactone + H2O → 2,3,5-Trichloromaleylacetate + H+  (cytosol)
   Genes: mgy:MGMSRv2__3679 or hmi:soil367_17580

5. Chloroacetic acid halidohydrolase, EC 3.8.1.2, 3.8.1.3
   H2O + Chloroacetic acid ⇌ Glycolate + H+ + Cl-  (cytosol)
   Genes: cdc:CD196_1657

6. rxn03691, EC 5.5.1.1
   3-Chloro-cis,cis-muconate + H+ ⇌ Protoanemonin + CO2 + Cl-  (cytosol)
   Genes: psuu:Psuf_018500

7. Protoanemonin lactonohydrolase, EC 3.1.1.45
   Protoanemonin + H2O ⇌ cis-Acetylacrylate + H+  (cytosol)
   Genes: mgy:MGMSRv2__3679 or hmi:soil367_17580

Genes: mgy:MGMSRv2__3679, hmi:soil367_17580, cdc:CD196_1657, psuu:Psuf_018500

Subsystem: Chlorocyclohexane and chlorobenzene degradation